Path2Models BMID000000141552: Benzoate degradation
Organism: Porphyromonas gingivalis (strain ATCC BAA-308 / W83)
3 reactions and 4 genes.
The model assigns no subsystems; reactions are grouped by the KEGG pathway of their KEGG reaction, so a group may be only a fragment of its pathway. Arrows are two-way because the pipeline did not curate directions.

reaction | equation | compartment | EC | gene rule | PMID
MNXR5688_i: (S)-3-Hydroxybutanoyl-CoA:NADP+ oxidoreductase | H(+) + acetoacetyl-CoA(4-) + NADPH ⇌ (S)-3-hydroxybutanoyl-CoA(4-) + NADP(+) | intracellular | 1.1.1.157, 1.1.1.35 | PG1080 | -
MNXR1863_i: (S)-3-Hydroxybutanoyl-CoA hydro-lyase | H2O + crotonoyl-CoA(4-) ⇌ (S)-3-hydroxybutanoyl-CoA(4-) | intracellular | 4.2.1.-, 4.2.1.116, 4.2.1.17, 4.2.1.55 | PG1079 or MetaCyc_GHX8_979_MONOMER | -
MNXR353_i: acetaldehyde:NAD+ oxidoreductase (CoA-acetylating) | H(+) + NADH(2-) + acetyl-CoA(4-) ⇌ CoA + acetaldehyde + NAD(+) | intracellular | 1.2.1.10 | MetaCyc_GHX8_628_MONOMER | -

Genes: PG1080, PG1079, MetaCyc_GHX8_979_MONOMER, MetaCyc_GHX8_628_MONOMER